One subsystem of iJB785_no_zero_flux_flipped (pnnl-predictive-phenomics/syn_bmca), a genome-scale metabolic model of an organism or community that the file does not name: 3 reactions and 5 genes.
The model file names no subsystems; reactions are grouped by the subsystem or pathway that their identifiers have in BiGG, VMH, KEGG or MetaCyc, so a group may be only a fragment of its pathway.

1. Hydroxybenzoate nonaprenyltransferase
   4-Hydroxybenzoate + All-trans-Nonaprenyl diphosphate -> 3-Nonaprenyl-4-hydroxybenzoate + Diphosphate  (cytosol)
   Genes: SYNPCC7942_RS09965

2. Nonaprenyl-hydroxybenzoate decarboxylase
   3-Nonaprenyl-4-hydroxybenzoate + S-Adenosyl-L-methionine + H2O + Nicotinamide adenine dinucleotide -> 2-Methyl-6-solanyl-1,4-benzoquinol + S-Adenosyl-L-homocysteine + CO2 + H+ + Nicotinamide adenine dinucleotide - reduced  (cytosol)
   Genes: SYNPCC7942_RS13180 and SYNPCC7942_RS10425 and SYNPCC7942_RS00685

3. S-adenosyl-L-methionine:2-methyl-6-solanyl-1,4-benzoquinol C3  methyltransferase
   2-Methyl-6-solanyl-1,4-benzoquinol + S-Adenosyl-L-methionine -> S-Adenosyl-L-homocysteine + H+ + Plastoquinol  (cytosol)
   Genes: SYNPCC7942_RS03055

Subsystem: Plastoquinol biosynthesis